Sphingolipid metabolism in an organism or community that the file does not name
Subsystem of tmpcompute (MatheusAmorim7/archivesforfastcore), a genome-scale metabolic model of an organism or community that the file does not name. It holds 5 reactions.
The model file names no subsystems; reactions are grouped by the subsystem or pathway that their identifiers have in BiGG, VMH, KEGG or MetaCyc, so a group may be only a fragment of its pathway.

reaction | equation | compartment | EC | gene rule | PMID
r0786: Sphinganine-1-phosphate palmitaldehyde-lyase Sphingolipid metabolism EC:4.1.2.27 | Sphingosine-1P(c) → Ethanolamine-P(c) + Hexadecenal(c) | cyto | - | - | -
r1457: Hexadecanal:NADP+ delta2-oxidoreductase EC:1.3.1.27 | Hexadecanal(c) + NADP+(c) ⇌ Hexadecenal(c) + NADPH(c) | cyto | - | - | -
r0787 | H2O(c) + Sphinganine-1P(c) → Sphinganine(c) + Pi(c) | cyto | - | - | -
r0788: S-Adenosyl-L-methionine:methylethanolamine phosphate N-methyltransferase Glycerophospholipid metabolism EC:2.1.1.103 | SAM(c) + N-Methylethanolamine-P(c) ⇌ SAH(c) + Phosphodimethylethanolamine(c) | cyto | 2.1.1.103 | - | -
r0789: S-Adenosyl-L-methionine:phosphodimethylethanolamine N-methyltransferase Glycerophospholipid metabolism EC:2.1.1.103 | SAM(c) + Phosphodimethylethanolamine(c) ⇌ SAH(c) + Phosphocholine(c) | cyto | 2.1.1.103 | - | -